Pathway: Biosynthesis of various antibiotics - Bacillus sp. WP8
KEGG pathway bacw00998
Organism: Bacillus sp. WP8 (Prokaryotes > Bacteria > Bacilli > Bacillus)
Projected from a reference pathway through KEGG orthologs, so not all of it need apply to this organism.
Class: Metabolism > Biosynthesis of other secondary metabolites

Bacilysin biosynthesis, prephenate => bacilysin (module M00787, complete in this genome):
Step 1: Prephenate => 3-[(4R)-4-Hydroxycyclohexa-1,5-dien-1-yl]-2-oxopropanoate. Prephenate <=> 3-[(4R)-4-Hydroxycyclohexa-1,5-dien-1-yl]-2-oxopropanoate + CO2 (R10934, EC 4.1.1.100). Catalysed by prephenate decarboxylase: QR42_17160.
Step 2: 3-[(4R)-4-Hydroxycyclohexa-1,5-dien-1-yl]-2-oxopropanoate <=> 3-[(1E,4R)-4-Hydroxycyclohex-2-en-1-ylidene]-2-oxopropanoate (R11065, EC 5.3.3.19). Catalysed by 3-[(4R)-4-hydroxycyclohexa-1,5-dien-1-yl]-2-oxopropanoate isomerase: QR42_17165.
Step 3: 3-[(1E,4R)-4-Hydroxycyclohex-2-en-1-ylidene]-2-oxopropanoate => (3E)-3-[(1R,5R,6S)-5-Hydroxy-7-oxabicyclo[4.1.0]heptan-2-ylidene]-2-oxopropanoate. Reaction R11066. No gene is listed for this step.
Step 4: (3E)-3-[(1R,5R,6S)-5-Hydroxy-7-oxabicyclo[4.1.0]heptan-2-ylidene]-2-oxopropanoate => 3-[(1R,2S,5R,6S)-5-Hydroxy-7-oxabicyclo[4.1.0]heptan-2-yl]-2-oxopropanoate. (3E)-3-[(1R,5R,6S)-5-Hydroxy-7-oxabicyclo[4.1.0]heptan-2-ylidene]-2-oxopropanoate + NADH + H+ <=> 3-[(1R,2S,5R,6S)-5-Hydroxy-7-oxabicyclo[4.1.0]heptan-2-yl]-2-oxopropanoate + NAD+ (R11067). Catalysed by bacilysin biosynthesis oxidoreductase BacG: QR42_17185.
Step 5: 3-[(1R,2S,5R,6S)-5-Hydroxy-7-oxabicyclo[4.1.0]heptan-2-yl]-2-oxopropanoate => L-Dihydroanticapsin. 3-[(1R,2S,5R,6S)-5-Hydroxy-7-oxabicyclo[4.1.0]heptan-2-yl]-2-oxopropanoate + L-Phenylalanine <=> L-Dihydroanticapsin + Phenylpyruvate (R11068). Catalysed by bacilysin biosynthesis transaminase BacF: QR42_17180.
Step 6: L-Dihydroanticapsin => L-Anticapsin. L-Dihydroanticapsin + NAD+ <=> L-Anticapsin + NADH + H+ (R10917, EC 1.1.1.385). Catalysed by dihydroanticapsin dehydrogenase: QR42_17170.
Step 7: L-Anticapsin => Bacilysin. L-Anticapsin + L-Alanine + ATP <=> Bacilysin + Orthophosphate + ADP (R11064, EC 6.3.2.49). Catalysed by L-alanine-L-anticapsin ligase: QR42_17175.

Kanosamine biosynthesis, glucose-6P => kanosamine (module M00877, complete in this genome):
Step 1: D-Glucose 6-phosphate => 3-Dehydro-D-glucose 6-phosphate. D-Glucose 6-phosphate + NAD+ <=> 3-Dehydro-D-glucose 6-phosphate + NADH + H+ (R10519, EC 1.1.1.361). Catalysed by glucose-6-phosphate 3-dehydrogenase: QR42_01720.
Step 2: 3-Dehydro-D-glucose 6-phosphate => Kanosamine 6-phosphate. Kanosamine 6-phosphate + 2-Oxoglutarate <=> 3-Dehydro-D-glucose 6-phosphate + L-Glutamate (R10698, EC 2.6.1.104). Catalysed by 3-dehydro-glucose-6-phosphate---glutamate transaminase: QR42_01710.
Step 3: Kanosamine 6-phosphate => Kanosamine. Kanosamine 6-phosphate + H2O <=> Kanosamine + Orthophosphate (R10547, EC 3.1.3.92). Catalysed by kanosamine-6-phosphate phosphatase: QR42_01715.

Further reactions:
Anthraniloyl-CoA => 2-Methylquinolin-4-ol. Anthraniloyl-CoA + 2 Malonyl-CoA <=> 2-Methylquinolin-4-ol + 3 CO2 + 3 CoA (R12049, EC 2.3.1.-). Catalysed by acyl carrier protein: QR42_07615.

Modules complete in this genome:
Kanosamine biosynthesis, glucose-6P => kanosamine (M00877)
Bacilysin biosynthesis, prephenate => bacilysin (M00787)
